TBepimetabat3207Balanced (celawson87/reverseEcology): ABC transporter branched-chain amino acid (TC 3.A.1.4.1)
Organism: an organism or community that the file does not name
3 reactions and 3 genes.

1. L-Valine-ABC transport, EC 3.6.3.22
   ATP [cytoplasm] + H2O [cytoplasm] + L-Valine [extracellular] → ADP [cytoplasm] + H+ [cytoplasm] + Phosphate [cytoplasm] + L-Valine [cytoplasm]
   Genes: kb|g.236056.CDS.827 or kb|g.236056.CDS.824 or kb|g.236056.CDS.826

2. L-Isoleucine-ABC transport, EC 3.6.3.22
   ATP [cytoplasm] + H2O [cytoplasm] + L-Isoleucine [extracellular] → ADP [cytoplasm] + H+ [cytoplasm] + Phosphate [cytoplasm] + L-Isoleucine [cytoplasm]
   Genes: kb|g.236056.CDS.827 or kb|g.236056.CDS.826 or kb|g.236056.CDS.824

3. L-Leucine-ABC transport, EC 3.6.3.22
   ATP [cytoplasm] + H2O [cytoplasm] + L-Leucine [extracellular] → ADP [cytoplasm] + H+ [cytoplasm] + Phosphate [cytoplasm] + L-Leucine [cytoplasm]
   Genes: kb|g.236056.CDS.827 or kb|g.236056.CDS.826 or kb|g.236056.CDS.824

Genes: kb|g.236056.CDS.827, kb|g.236056.CDS.824, kb|g.236056.CDS.826